Cardiolipin Biosynthesis CL(i-13:0/14:0/i-16:0/a-21:0) (PW233300)

Organism: Homo sapiens
Category: Metabolic

Reactions among these elements
1. Dihydroxyacetone phosphate + NADH => Glycerol 3-phosphate + NAD; catalyst: Glycerol-3-phosphate dehydrogenase [NAD(+)], cytoplasmic (GPD1)
2. Isotridecanoyl-CoA + Glycerol 3-phosphate => Coenzyme A + LysoPA(i-13:0/0:0); catalyst: Glycerol-3-phosphate acyltransferase (GPAM)

Proteins
Glycerol-3-phosphate dehydrogenase [NAD(+)], cytoplasmic (GPD1, P21695); 1-Acyl-sn-glycerol-3-phosphate acyltransferase epsilon (AGPAT5, Q9NUQ2); Phosphatidate cytidylyltransferase 2 (CDS2, O95674); CDP-diacylglycerol--glycerol-3-phosphate 3-phosphatidyltransferase, mitochondrial (PGS1, Q32NB8); Phosphatidylglycerophosphatase and protein-tyrosine phosphatase 1 (PTPMT1, Q8WUK0); Cardiolipin synthase (CRLS1, Q9UJA2); Glycerol-3-phosphate acyltransferase

Genes in the diagram
GPAM

Metabolites
CDP-DG(i-16:0/a-21:0); Coenzyme A; Cytidine monophosphate; Cytidine triphosphate; Dihydroxyacetone phosphate; Glycerol 3-phosphate; Hydrogen Ion; Isotridecanoyl-CoA; LysoPA(i-13:0/0:0); NAD; NADH; PG(16:0/16:0); Phosphate; Pyrophosphate; Tetradecanoyl-CoA ; Water

Summary
Cardiolipin (CL) is an important component of the inner mitochondrial membrane where it constitutes about 20% of the total lipid composition. It is essential for the optimal function of numerous enzymes that are involved in mitochondrial energy metabolism (Wikipedia). Cardiolipin biosynthesis occurs mainly in the mitochondria, but there also exists an alternative synthesis route for CDP-diacylglycerol that takes place in the endoplasmic reticulum. This second route may supplement this pathway. All membrane-localized enzymes are coloured dark green in the image. First, dihydroxyacetone phosphate (or glycerone phosphate) from glycolysis is used by the cytosolic enzyme glycerol-3-phosphate dehydrogenase [NAD(+)] to synthesize sn-glycerol 3-phosphate. Second, the mitochondrial outer membrane enzyme glycerol-3-phosphate acyltransferase esterifies an acyl-group to the sn-1 position of sn-glycerol 3-phosphate to form 1-acyl-sn-glycerol 3-phosphate (lysophosphatidic acid or LPA). Third, the enzyme 1-acyl-sn-glycerol-3-phosphate acyltransferase converts LPA into phosphatidic acid (PA or 1,2-diacyl-sn-glycerol 3-phosphate) by esterifying an acyl-group to the sn-2 position of the glycerol backbone. PA is then transferred to the inner mitochondrial membrane to continue cardiolipin synthesis. Fourth, magnesium-dependent phosphatidate cytidylyltransferase catalyzes the conversion of PA into CDP-diacylglycerol. Fifth, CDP-diacylglycerol--glycerol-3-phosphate 3-phosphatidyltransferase synthesizes phosphatidylglycerophosphate (PGP). Sixth, phosphatidylglycerophosphatase and protein-tyrosine phosphatase dephosphorylates PGP to form phosphatidylglycerol (PG). Last, cardiolipin synthase catalyzes the synthesis of cardiolipin by transferring a phosphatidyl group from a second CDP-diacylglycerol to PG. It requires a divalent metal cation cofactor.

References
PMID 16678169, PMID 21173190, PMID 22409430, PMID 16460752